Pinene, camphor and geraniol degradation - Rhodococcus sp. DN22
KEGG pathway rhoo00907
Organism: Rhodococcus sp. DN22 (Prokaryotes > Bacteria > Actinomycetota > Rhodococcus)
Projected from a reference pathway through KEGG orthologs, so not all of it need apply to this organism.
Only part of this genome's gene assignments is listed here.
Class: Metabolism > Metabolism of terpenoids and polyketides

Reactions:
(2E)-5-Methylhexa-2,4-dienoyl-CoA => 3-Hydroxy-5-methylhex-4-enoyl-CoA. (2E)-5-Methylhexa-2,4-dienoyl-CoA + H2O <=> 3-Hydroxy-5-methylhex-4-enoyl-CoA (R08093, EC 4.2.1.17). Catalysed by enoyl-CoA hydratase: RA302_11470, RA302_19120; 3-hydroxyacyl-CoA dehydrogenase / enoyl-CoA hydratase / 3-hydroxybutyryl-CoA epimerase: RA302_02090.
3-Hydroxy-5-methylhex-4-enoyl-CoA => 5-Methyl-3-oxo-4-hexenoyl-CoA. 3-Hydroxy-5-methylhex-4-enoyl-CoA + NAD+ <=> 5-Methyl-3-oxo-4-hexenoyl-CoA + NADH + H+ (R08094, EC 1.1.1.35). Catalysed by 3-hydroxyacyl-CoA dehydrogenase / enoyl-CoA hydratase / 3-hydroxybutyryl-CoA epimerase: RA302_02090.
cis-2-Methyl-5-isopropylhexa-2,5-dienoyl-CoA => 3-Hydroxy-2,6-dimethyl-5-methylene-heptanoyl-CoA. cis-2-Methyl-5-isopropylhexa-2,5-dienoyl-CoA + H2O <=> 3-Hydroxy-2,6-dimethyl-5-methylene-heptanoyl-CoA (R06411, EC 4.2.1.17). Catalysed by enoyl-CoA hydratase: RA302_11470, RA302_19120; 3-hydroxyacyl-CoA dehydrogenase / enoyl-CoA hydratase / 3-hydroxybutyryl-CoA epimerase: RA302_02090.
trans-2-Methyl-5-isopropylhexa-2,5-dienoyl-CoA => 3-Hydroxy-2,6-dimethyl-5-methylene-heptanoyl-CoA. trans-2-Methyl-5-isopropylhexa-2,5-dienoyl-CoA + H2O <=> 3-Hydroxy-2,6-dimethyl-5-methylene-heptanoyl-CoA (R06412, EC 4.2.1.17). Catalysed by enoyl-CoA hydratase: RA302_11470, RA302_19120; 3-hydroxyacyl-CoA dehydrogenase / enoyl-CoA hydratase / 3-hydroxybutyryl-CoA epimerase: RA302_02090.
